Path2Models BMID000000142263: Biotin metabolism
Organism: Streptococcus pneumoniae (strain ST556)
8 reactions and 5 genes.
The model assigns no subsystems; reactions are grouped by the KEGG pathway of their KEGG reaction, so a group may be only a fragment of its pathway. Arrows are two-way because the pipeline did not curate directions.

1. Biotinyl-5'-AMP:apo-[carboxylase] ligase (AMP-forming) (MNXR48741_i), EC 6.3.4.10, 6.3.4.11, 6.3.4.15, 6.3.4.9
   H(+) + AMP + Holo-[carboxylase] <=> biotinyl-5'-AMP + Apo-[carboxylase]  (intracellular)
   Genes: MYY_1798

2. biotin:CoA ligase (AMP-forming) (MNXR934_i), EC 6.2.1.11, 6.3.4.10, 6.3.4.11, 6.3.4.15, 6.3.4.9
   H(+) + ATP + biotin <=> diphosphate(3-) + biotinyl-5'-AMP  (intracellular)
   Genes: MYY_1798

3. 3-hydroxyglutaryl-[acp]-methyl-ester:NADP+ oxidoreductase (MNXR61368_i), EC 1.1.1.100
   H(+) + NADPH + 3-Ketoglutaryl-[acp] methyl ester <=> NADP(+) + 3-Hydroxyglutaryl-[acp] methyl ester  (intracellular)
   Genes: MYY_0491 or MYY_1398

4. 3-hydroxyglutaryl-[acp]-methyl-ester hydro-lyase (MNXR61369_i), EC 4.2.1.59
   H2O + Enoylglutaryl-[acp] methyl ester <=> 3-Hydroxyglutaryl-[acp] methyl ester  (intracellular)
   Genes: MYY_0494

5. 3-hydroxypimeloyl-[acp]-methyl-ester:NADP+ oxidoreductase (MNXR61372_i), EC 1.1.1.100
   H(+) + NADPH + 3-Ketopimeloyl-[acp] methyl ester <=> NADP(+) + 3-Hydroxypimeloyl-[acp] methyl ester  (intracellular)
   Genes: MYY_0491 or MYY_1398

6. 3-hydroxypimeloyl-[acp]-methyl-ester hydro-lyase (MNXR61373_i), EC 4.2.1.59
   H2O + Enoylpimeloyl-[acp] methyl ester <=> 3-Hydroxypimeloyl-[acp] methyl ester  (intracellular)
   Genes: MYY_0494

7. glutaryl-[acp]-methyl-ester:malonyl-[acyl-carrier protein] C-acyltransferase (decarboxylating) (MNXR61371_i), EC 2.3.1.179, 2.3.1.41
   CO(2) + holo-[acyl-carrier protein] + 3-Ketopimeloyl-[acp] methyl ester <=> carboxyacetyl-[acyl-carrier protein] + Glutaryl-[acp] methyl ester  (intracellular)
   Genes: MYY_0492

8. malonyl-[acyl-carrier protein]-methyl-ester:malonyl-[acyl-carrier protein] C-acyltransferase (MNXR61367_i), EC 2.3.1.179, 2.3.1.41
   CO(2) + holo-[acyl-carrier protein] + 3-Ketoglutaryl-[acp] methyl ester <=> carboxyacetyl-[acyl-carrier protein] + Malonyl-[acp] methyl ester  (intracellular)
   Genes: MYY_0492

Genes: MYY_1798, MYY_0491, MYY_1398, MYY_0494, MYY_0492